blankName (saracardoso/Metabolic_Models): Eicosanoid metabolism
Organism: Homo sapiens
30 reactions and 32 genes.

1. MAR08545, EC 1.13.11.-
   arachidonate + O2 → 12(R)-HPETE  (cytosol)
   Genes: ALOX12B

2. MAR08546
   (13E)-11alpha-hydroxy-9,15-dioxoprost-13-enoate + H+ + NADPH ⇌ NADP+ + prostaglandin E1  (cytosol)
   Genes: DHRS4 or CBR1 or CBR3

3. MAR08547
   H2O + leukotriene C4 → glycine + leukotriene F4  (cytosol) Closed in the default model.

4. MAR08549
   H2O + leukotriene F4 ⇌ glutamate + leukotriene E4  (cytosol)

5. MAR08550, EC 4.4.1.20
   GSH + leukotriene A4 → leukotriene C4  (endoplasmic reticulum)
   Genes: LTC4S

6. MAR08548, EC 2.3.2.2
   H2O + leukotriene C4 ⇌ glutamate + LTD4  (endoplasmic reticulum)
   Genes: GGT5 or GGT1 or GGTLC2 or GGT7 or GGT2P or GGTLC1 or GGT6

7. MAR08552
   H2O + LTD4 → glycine + leukotriene E4  (cytosol) Closed in the default model.

8. MAR08554, EC 1.14.14.1
   arachidonate + H+ + NADPH + O2 → 12-hydroxy-arachidonate + H2O + NADP+  (endoplasmic reticulum)
   Genes: CYP2F1

9. MAR08555, EC 1.14.14.1
   arachidonate + H+ + NADPH + O2 → 18-hydroxy-arachidonate + H2O + NADP+  (endoplasmic reticulum)
   Genes: CYP4F8

10. MAR08556, EC 1.14.14.1
   arachidonate + H+ + NADPH + O2 → 10-HETE + H2O + NADP+  (endoplasmic reticulum)
   Genes: CYP4F12

11. MAR08557, EC 1.14.99.1
   arachidonate + H+ + NADPH + 2 O2 → H2O + NADP+ + prostaglandin H2  (cytosol)
   Genes: PTGS2 or PTGS1 Closed in the default model.

12. MAR08558, EC 1.14.99.1
   arachidonate + H+ + NADPH + 2 O2 → H2O + NADP+ + prostaglandin H2  (endoplasmic reticulum)
   Genes: PTGS2 or PTGS1 Closed in the default model.

13. MAR08559, EC 5.3.99.2
   prostaglandin D2 → prostaglandin H2  (endoplasmic reticulum)
   Genes: PTGDS or HPGDS Closed in the default model.

14. MAR08560, EC 5.3.99.3
   prostaglandin E2 → prostaglandin H2  (endoplasmic reticulum)
   Genes: PTGES3 or PTGES2 or PTGES Closed in the default model.

15. MAR08561
   20-OH-LTB4 + O2 → 20-COOH-LTB4 + H+ + H2O  (endoplasmic reticulum) Closed in the default model.

16. Cytochrome P450 Leukotriene B4
   20-OH-LTB4 + NADPH + 1.5 O2 → 20-COOH-LTB4 + 2 H2O + NADP+  (endoplasmic reticulum)
   Evidence: PMID 11160764, 2172735, 3001504 Closed in the default model.

17. RE2078M
   prostaglandin E2 → H2O + prostaglandin A2  (mitochondria)
   Evidence: PMID 10200320, 234423 Closed in the default model.

18. Long-Chain-Fatty-Acid- Coenzyme A Ligase, EC 6.2.1.3
   6,7-dihydro-5-oxo-12-epi-LTB4 + ATP + CoA ⇌ 5-oxo-12(R)-hydroxy-eicosa-(8E,10E,14Z)-trienoyl-CoA + AMP + PPi  (mitochondria)
   Genes: ACSL4 or ACSL3 or ACSL1 or ACSL6 or ACSL5
   Evidence: PMID 9784915

19. Long-Chain-Fatty-Acid- Coenzyme A Ligase, EC 6.2.1.3
   6,7-dihydro-5-oxo-12-epi-LTB4 + ATP + CoA → 5-oxo-12(R)-hydroxy-eicosa-(8E,10E,14Z)-trienoyl-CoA + AMP + PPi  (endoplasmic reticulum)
   Genes: ACSL4 or ACSL3 or SLC27A2 or ACSL1 or ACSL6 or ACSL5
   Evidence: PMID 9784915 Closed in the default model.

20. Long-Chain-Fatty-Acid- Coenzyme A Ligase, EC 6.2.1.3
   6,7-dihydro-5-oxo-12-epi-LTB4 + ATP + CoA → 5-oxo-12(R)-hydroxy-eicosa-(8E,10E,14Z)-trienoyl-CoA + AMP + PPi  (peroxisome)
   Genes: ACSL4 or ACSL3 or SLC27A2 or ACSL1 or ACSL6 or ACSL5
   Evidence: PMID 9784915 Closed in the default model.

21. RE3421R
   prostaglandin J2 → delta-12-prostaglandin J2  (endoplasmic reticulum)
   Evidence: PMID 11786541, 8521498 Closed in the default model.

22. Leukotriene-B4 20-Monooxygenase, EC 1.14.13.30
   10,11-dihydro-12-epi-LTB4 + H+ + NADPH + O2 → 20-OH-10,11-dihydro-LTB4 + H2O + NADP+  (cytosol)
   Evidence: PMID 8244977, 9862787

23. Leukotriene-B4 20-Monooxygenase, EC 1.14.13.30
   H+ + NADPH + O2 + 10,11-dihydro-12-epi-LTB4 → 20-OH-10,11-dihydro-LTB4 + H2O + NADP+  (endoplasmic reticulum)
   Genes: CYP4F22 or CYP4F2 or CYP4F3
   Evidence: PMID 8244977, 9862787 Closed in the default model.

24. Long-Chain-Fatty-Acid- Coenzyme A Ligase, EC 6.2.1.3
   10,11-dihydro-12-epi-LTB4 + ATP + CoA → 10,11-dihydro-LTB4-CoA + AMP + PPi  (mitochondria)
   Genes: ACSL4 or ACSL3 or ACSL1 or ACSL6 or ACSL5
   Evidence: PMID 9784915 Closed in the default model.

25. Long-Chain-Fatty-Acid- Coenzyme A Ligase, EC 6.2.1.3
   ATP + CoA + 10,11-dihydro-12-epi-LTB4 → 10,11-dihydro-LTB4-CoA + AMP + PPi  (endoplasmic reticulum)
   Genes: ACSL4 or ACSL3 or SLC27A2 or ACSL1 or ACSL6 or ACSL5
   Evidence: PMID 9784915 Closed in the default model.

26. Long-Chain-Fatty-Acid- Coenzyme A Ligase, EC 6.2.1.3
   10,11-dihydro-12-epi-LTB4 + ATP + CoA → 10,11-dihydro-LTB4-CoA + AMP + PPi  (peroxisome)
   Genes: ACSL4 or ACSL3 or SLC27A2 or ACSL1 or ACSL6 or ACSL5
   Evidence: PMID 9784915 Closed in the default model.

27. RE3452C
   3 arachidonate + 5 H+ + 5 O2- → 3 12-peroxy-(5Z,8Z,10E,14Z)-eicosatetraenoate + 4 H2O  (cytosol)
   Evidence: PMID 2123555

28. RE3490C, EC 3.1.2.2
   15(S)-HPETE → 15(S)-HEPE + H2O  (cytosol)
   Evidence: PMID 11034610 Closed in the default model.

29. Formation of 15-Keto-Prostaglandin F2A, EC 1.1.1.141, 1.1.1.196
   NAD+ + prostaglandin F2alpha ⇌ H+ + NADH + 15-Keto-Prostaglandin F2A  (cytosol)
   Genes: HPGD
   Evidence: PMID 21962087

30. Formation of Thromboxane B2
   H2O + thromboxane A2 ⇌ thromboxane B2  (cytosol)
   Evidence: PMID 21962087